One subsystem of output (mishakula-group/BioEMMA_article), a genome-scale metabolic model of an organism or community that the file does not name: 18 reactions and 10 genes.

1. 4-Carboxymethylenebut-2-en-4-olide lactonohydrolase, EC 3.1.1.45
   H2O + 4-Carboxymethylenebut-2-en-4-olide -> H+ + Maleylacetate  (cytosol)
   Genes: BJKHBEAE_03105

2. 3-oxoadipate:NAD+ oxidoreductase, EC 1.3.1.32
   H+ + NADH + Maleylacetate -> NAD + 3-Oxoadipate  (cytosol)
   Genes: BJKHBEAE_00715 or BJKHBEAE_02900 or BJKHBEAE_02964 or BJKHBEAE_03328 or BJKHBEAE_03393 or BJKHBEAE_03969 or BJKHBEAE_04001 or BJKHBEAE_04169

3. 3-oxoadipate:NADP+ oxidoreductase, EC 1.3.1.32
   H+ + NADPH + Maleylacetate -> NADP + 3-Oxoadipate  (cytosol)
   Genes: BJKHBEAE_00715 or BJKHBEAE_02900 or BJKHBEAE_02964 or BJKHBEAE_03328 or BJKHBEAE_03393 or BJKHBEAE_03969 or BJKHBEAE_04001 or BJKHBEAE_04169

4. 5-fluoromuconolactone lactonohydrolase, EC 3.1.1.45
   H2O + 5-Fluoromuconolactone <-> 2 H+ + Maleylacetate + F-  (cytosol)
   Genes: BJKHBEAE_03105

5. 4-fluoromuconolactone lactonohydrolase, EC 3.1.1.45
   H2O + 4-Fluoromuconolactone <-> 2 H+ + Maleylacetate + F-  (cytosol)
   Genes: BJKHBEAE_03105

6. rxn03698, EC 1.3.1.119
   NAD + 3,6-Dichloro-cis-1,2-dihydroxycyclohexa-3,5-diene -> H+ + NADH + 3,6-Dichlorocatechol  (cytosol)
   Genes: BJKHBEAE_01163

7. Protoanemonin lactonohydrolase, EC 3.1.1.45
   H2O + Protoanemonin -> H+ + cis-Acetylacrylate  (cytosol)
   Genes: BJKHBEAE_03105

8. rxn03801, EC 3.1.1.45
   H2O + cis-2-Chlorodienelactone -> H+ + 2-Chloromaleylacetate  (cytosol)
   Genes: BJKHBEAE_03105

9. cis-1,2-dihydrobenzene-1,2-diol:NAD+ oxidoreductase, EC 1.3.1.19
   NAD + 3,4,6-Trichloro-cis-1,2-dihydroxycyclohexa-3,5-diene -> H+ + NADH + 3,4,6-Trichlorocatechol  (cytosol)
   Genes: BJKHBEAE_01163

10. 4-carboxymethylenebut-2-en-4-olide lactonohydrolase, EC 3.1.1.45
   H2O + 2,5-Dichloro-carboxymethylenebut-2-en-4-olide -> H+ + 2,5-Dichloro-4-oxohex-2-enedioate  (cytosol)
   Genes: BJKHBEAE_03105

11. 4-carboxymethylenebut-2-en-4-olide lactonohydrolase, EC 3.1.1.45
   H2O + trans-4-Carboxymethylenebut-2-en-4-olide -> H+ + Maleylacetate  (cytosol)
   Genes: BJKHBEAE_03105

12. cis-1,2-dihydrobenzene-1,2-diol:NAD+ oxidoreductase, EC 1.3.1.19
   NAD + 3-Chloro-cis-1,2-dihydroxycyclohexa-3,5-diene <-> H+ + NADH + 3-Chlorocatechol  (cytosol)
   Genes: BJKHBEAE_01163

13. 2,3,5-trichlorodienelactone lactonohydrolase, EC 3.1.1.45
   H2O + 2,3,5-Trichlorodienelactone -> H+ + 2,3,5-Trichloromaleylacetate  (cytosol)
   Genes: BJKHBEAE_03105

14. dienelactone hydrolase, EC 3.1.1.45
   H2O + 3-Chloro-2-methyldienelactone -> H+ + 3-Chloro-2-methylmaleylacetate  (cytosol)
   Genes: BJKHBEAE_03105

15. dienelactone hydrolase, EC 3.1.1.45
   H2O + 2-Chloro-5-methyl-cis-dienelactone -> H+ + 2-Chloro-5-methylmaleylacetate  (cytosol)
   Genes: BJKHBEAE_03105

16. maleylacetate reductase, EC 1.3.1.32
   H+ + NADH + 5-Methylmaleylacetate -> NAD + 2-Methyl-3-oxoadipate  (cytosol)
   Genes: BJKHBEAE_00715 or BJKHBEAE_02900 or BJKHBEAE_02964 or BJKHBEAE_03328 or BJKHBEAE_03393 or BJKHBEAE_03969 or BJKHBEAE_04001 or BJKHBEAE_04169

17. RXN-9854, EC 1.3.1.119
   NAD + (1R,2S)-3,5-dichlorocyclohexa-3,5-diene-1,2-diol -> H+ + NADH + 3,5-Dichlorocatechol  (cytosol)
   Genes: BJKHBEAE_01163

18. RXN-9879, EC 1.3.1.119
   NAD + (1R,2S)-3,4-dichlorocyclohexa-3,5-diene-1,2-diol -> H+ + NADH + 3,4-dichlorocatechol  (cytosol)
   Genes: BJKHBEAE_01163

Subsystem: 1,4-dichlorobenzene degradation